Organism: Saccharomyces cerevisiae S288C
Source: YMDB

Reactions of these enzymes among the pathway's metabolites:
1. PA(14:0/14:1(9Z)) + Hydrogen Ion + Cytidine triphosphate => Pyrophosphate + CDP-DG(14:0/14:1(9Z)); enzyme: Phosphatidate cytidylyltransferase (CDS1), Phosphatidate cytidylyltransferase, mitochondrial (TAM41)
2. CDP-DG(14:0/14:1(9Z)) + Glycerol 3-phosphate => PGP(16:0/16:0) + Hydrogen Ion + Cytidine monophosphate; enzyme: CDP-diacylglycerol--glycerol-3-phosphate 3-phosphatidyltransferase (PGS1)
3. PGP(16:0/16:0) + water => phosphate + PG(16:0/16:0); enzyme: Phosphatidylglycerophosphatase GEP4, mitochondrial (GEP4)
4. PG(16:0/16:0) + CDP-DG(20:1(13Z)/22:0) => Cytidine monophosphate + Hydrogen Ion + CL(14:0/14:1(9Z)/20:1(13Z)/22:0); enzyme: Cardiolipin synthase (CRD1)
5. CL(14:0/14:1(9Z)/20:1(13Z)/22:0) => 1-MLCL(0:0/16:0/16:0/16:0); enzyme: Cld1p (N1P9W4)
6. 2-MLCL(16:0/16:0/16:0/0:0) => CL(14:0/14:1(9Z)/20:1(13Z)/22:0); enzyme: Taz1p (N1NWI7)

Proteins:
Probable 1-acyl-sn-glycerol-3-phosphate acyltransferase (SLC1, YDL052C, P33333); Glycerol-3-phosphate O-acyltransferase 1 (GPT1, YBL011W, P32784); Glycerol-3-phosphate O-acyltransferase 2 (GPT2, YKR067W, P36148); Lysophospholipid acyltransferase (ALE1, YOR175C, Q08548); CDP-diacylglycerol--glycerol-3-phosphate 3-phosphatidyltransferase (PGS1, YCL004W, P25578); Phosphatidate cytidylyltransferase (CDS1, YBR029C, P38221); Cardiolipin synthase (CRD1, YDL142C, Q07560); Lipase 5 (TGL5, YOR081C, Q12043); Lipase 4 (TGL4, YKR089C, P36165); Phosphatidylglycerophosphatase GEP4, mitochondrial (GEP4, YHR100C, P38812); Taz1p (N1NWI7); Cld1p (N1P9W4); Mitochondrial distribution and morphology protein 35 (MDM35, YKL053C-A, O60200); Mitochondrial distribution and morphology protein 10 (MDM10, YAL010C, P18409); Maintenance of mitochondrial morphology protein 1 (MMM1, YLL006W, P41800); Mitochondrial distribution and morphology protein 34 (MDM34, YGL219C, P53083); Phosphatidate cytidylyltransferase, mitochondrial (TAM41, YGR046W, P53230); Protein UPS1, mitochondrial (UPS1, YLR193C, Q05776); Lysophosphatidic acid:oleoyl-CoA acyltransferase 1 (LOA1, YPR139C, Q06508); Mitochondrial distribution and morphology protein 12 (MDM12, YOL009C, Q92328)

Metabolites:
Coenzyme A; Glycerol 3-phosphate; Pyrophosphate; LPA(16:0/0:0); Cytidine triphosphate; Palmityl-CoA; Dihydroxyacetone phosphate; Cytidine monophosphate; NADPH; NADP; hexadec-2-enoyl-CoA; palmitoyl-CoA; hydron; water; phosphate; PA(16:0/16:1(9Z)); CL(14:0/14:1(9Z)/20:1(13Z)/22:0); 1-MLCL(0:0/16:0/16:0/16:0); 2-MLCL(16:0/16:0/16:0/0:0); CDP-DG(14:0/14:1(9Z)); CDP-DG(20:1(13Z)/22:0); PA(14:0/14:1(9Z)); PGP(16:0/16:0); PG(16:0/16:0); Glycerone phosphate

Pathway: Cardiolipin Biosynthesis CL(14:0/14:1(9Z)/20:1(13Z)/22:0) (PW008659)